Gut microbiome atlas model msp_0223: genome-scale metabolic model of [Clostridium] sp. L2-50 (metagenomic species pangenome msp_0223)
An automatically built model of a metagenomic species pangenome from the Human Gut Microbiome Atlas. It has no gene rules.

The model has 1743 reactions, 1696 metabolites and 0 genes. Metabolites by compartment: cytosol 1542, boundary 150, extracellular 3, extracellularC 1.
The model file names no subsystems; reactions are grouped by the subsystem or pathway that their identifiers have in BiGG, VMH, KEGG or MetaCyc, so a group may be only a fragment of its pathway.

Subsystems (reactions, genes):
- Reactions with no subsystem: 529, 0
- Transport: 162, 0
- Exchange and demand reactions: 140, 0
- Purine metabolism: 64, 0
- Pyrimidine metabolism: 48, 0
- Fatty acid biosynthesis: 42, 0
- Cysteine and methionine metabolism: 37, 0
- Arginine and proline metabolism: 25, 0
- Galactose metabolism: 25, 0
- Porphyrin and chlorophyll metabolism: 23, 0
- Glycolysis / Gluconeogenesis: 21, 0
- Glycine, serine and threonine metabolism: 20, 0
- Nicotinate and nicotinamide metabolism: 19, 0
- Starch and sucrose metabolism: 18, 0
- Alanine, aspartate and glutamate metabolism: 18, 0
- Phenylalanine, tyrosine and tryptophan biosynthesis: 18, 0
- Aminoacyl-tRNA biosynthesis: 17, 0
- Amino sugar and nucleotide sugar metabolism: 16, 0
- Terpenoid backbone biosynthesis: 16, 0
- Pyruvate metabolism: 15, 0
- Ubiquinone and other terpenoid-quinone biosynthesis: 15, 0
- Glycerophospholipid metabolism: 15, 0
- One carbon pool by folate: 15, 0
- Lysine biosynthesis: 14, 0
- Pantothenate and CoA biosynthesis: 13, 0
- Glycerolipid metabolism: 13, 0
- Valine, leucine and isoleucine biosynthesis: 13, 0
- Pentose phosphate pathway: 13, 0
- Histidine metabolism: 13, 0
- Drug metabolism - other enzymes: 13, 0
- Folate biosynthesis: 12, 0
- Thiamine metabolism: 11, 0
- Fructose and mannose metabolism: 11, 0
- Propanoate metabolism: 11, 0
- Butanoate metabolism: 11, 0
- Riboflavin metabolism: 10, 0
- Citrate cycle (TCA cycle): 9, 0
- Pentose and glucuronate interconversions: 9, 0
- Glyoxylate and dicarboxylate metabolism: 9, 0
- Peptidoglycan biosynthesis: 9, 0
- Phenylalanine metabolism: 8, 0
- Glutathione metabolism: 8, 0
- Tyrosine metabolism: 8, 0
- Primary bile acid biosynthesis: 8, 0
- Streptomycin biosynthesis: 7, 0
- Valine, leucine and isoleucine degradation: 7, 0
- Benzoate degradation: 7, 0
- Phenylpropanoid biosynthesis: 7, 0
- Vitamin B6 metabolism: 6, 0
- Fatty Acid Degradation: 6, 0
- Methane metabolism: 6, 0
- Sphingolipid metabolism: 6, 0
- Selenocompound metabolism: 6, 0
- Biosynthesis of unsaturated fatty acids: 6, 0
- Nitrogen metabolism: 5, 0
- Aminobenzoate degradation: 5, 0
- Lipopolysaccharide biosynthesis: 5, 0
- Chloroalkane and chloroalkene degradation: 5, 0
- Chlorocyclohexane and chlorobenzene degradation: 5, 0
- Lysine degradation: 4, 0
- Tryptophan metabolism: 4, 0
- alpha-Linolenic acid metabolism: 4, 0
- Taurine and hypotaurine metabolism: 3, 0
- D-Glutamine and D-glutamate metabolism: 3, 0
- D-Alanine metabolism: 3, 0
- beta-Alanine metabolism: 3, 0
- Sulfur metabolism: 3, 0
- Phosphonate and phosphinate metabolism: 3, 0
- Steroid hormone biosynthesis: 3, 0
- Steroid biosynthesis: 3, 0
- Nitrotoluene degradation: 3, 0
- Carbon fixation in photosynthetic organisms: 2, 0
- Biotin metabolism: 2, 0
- Fatty acid elongation: 2, 0
- Inositol phosphate metabolism: 2, 0
- L-idonate degradation: 2, 0
- Cyanoamino acid metabolism: 2, 0
- Penicillin and cephalosporin biosynthesis: 2, 0
- Butirosin and neomycin biosynthesis: 2, 0
- Naphthalene degradation: 2, 0
- adenosylcobalamin biosynthesis II (aerobic): 2, 0
- Ascorbate and aldarate metabolism: 2, 0
- superpathway of fatty acid biosynthesis II (plant): 2, 0
- (aminomethyl)phosphonate degradation: 1, 0
- pyruvate fermentation to acetate and lactate I: 1, 0
- superoxide radicals degradation: 1, 0
- superpathway of chorismate metabolism: 1, 0
- S-methyl-5-thio-alpha-D-ribose 1-phosphate degradation II: 1, 0
- guaiacol biosynthesis: 1, 0
- beta-alanine biosynthesis II: 1, 0
- Toluene degradation: 1, 0
- Synthesis and degradation of ketone bodies: 1, 0
- succinoglycan biosynthesis: 1, 0
- sedoheptulose bisphosphate bypass: 1, 0
- L-lysine biosynthesis I: 1, 0
- C5-Branched dibasic acid metabolism: 1, 0
- glycocholate metabolism (bacteria): 1, 0
- Tropane, piperidine and pyridine alkaloid biosynthesis: 1, 0
- Furfural degradation: 1, 0
- methylglyoxal degradation VI: 1, 0
- superpathway of seleno-compound metabolism: 1, 0
- Caprolactam degradation: 1, 0
- D-Arginine and D-ornithine metabolism: 1, 0
- enterobacterial common antigen biosynthesis: 1, 0
- lactose degradation II: 1, 0
- poly(ribitol phosphate) wall teichoic acid biosynthesis I (B. subtilis): 1, 0
- acetyl-CoA fermentation to butanoate II: 1, 0
- Isoflavonoid biosynthesis: 1, 0
- Biosynthesis of ansamycins: 1, 0
- Metabolism of xenobiotics by cytochrome P450: 1, 0
- superpathway of L-arginine and L-ornithine degradation: 1, 0
- long-chain fatty acid activation: 1, 0
- N-Glycan biosynthesis: 1, 0
- S-adenosyl-L-methionine cycle I: 1, 0
- Ether lipid metabolism: 1, 0
- Glycosphingolipid biosynthesis - ganglio series: 1, 0
- UREA CYCLE: 1, 0
- vancomycin resistance I: 1, 0
- superpathway of branched chain amino acid biosynthesis: 1, 0
- spermine and spermidine degradation I: 1, 0
- superpathway of phospholipid biosynthesis I (bacteria): 1, 0
- fructoselysine and psicoselysine degradation: 1, 0
- Flavone and flavonol biosynthesis: 1, 0
- Geraniol degradation: 1, 0
- Drug metabolism - cytochrome P450: 1, 0
- sulfide oxidation III (persulfide dioxygenase): 1, 0
- ketogluconate metabolism: 1, 0
- Limonene and pinene degradation: 1, 0
- ATP biosynthesis: 1, 0
- L-leucine degradation I: 1, 0

Biomass reaction Biomass_Bacteria: 54.613 H2O + 59.98 ATP + 0.001787 NAD + 4.5e-05 NADH + 0.000335 NADPH + 0.000112 NADP + 0.000168 CoA + 0.01128 NH3 + 0.000223 FAD + 0.000223 Pyridoxal phosphate + 0.000223 S-Adenosyl-L-methionine + 0.000279 Acetyl-CoA + 0.2557 L-Glutamate + 0.000223 Heme + 0.003008 Mn2+ + 0.5953 Glycine + 0.003008 Zn2+ + 0.4991 L-Alanine + 0.2091 GTP + 0.3334 L-Lysine + 0.2342 L-Aspartate + 0.000223 GSH + 0.00376 Sulfate + 0.2874 L-Arginine + 0.1298 CTP + 0.2557 L-Glutamine + 0.2097 L-Serine + 0.000223 TPP + 0.003008 Cu2+ + 0.1493 L-Methionine + 0.1401 UTP + 0.004512 Ca2+ + 0.05523 L-Tryptophan + 0.18 L-Phenylalanine + 0.134 L-Tyrosine + 3.1e-05 Malonyl-CoA + 9.8e-05 Succinyl-CoA + 0.08899 L-Cysteine + 0.000223 Tetrahydrofolate + 0.004512 Cl- + 0.4378 L-Leucine + 0.02481 dATP + 0.03327 Putrescine + 0.0921 L-Histidine + 0.000223 5-10-Methylenetetrahydrofolate + 0.2148 L-Proline + 0.2342 L-Asparagine + 0.003008 Co2+ + 0.4119 L-Valine + 0.2465 L-Threonine + 0.000223 10-Formyltetrahydrofolate + 0.000223 Chorismate + 0.000223 Riboflavin + 0.02561 dGTP + 0.007519 Mg + 0.006744 Spermidine + 0.2823 L-Isoleucine + 0.000223 5-Methyltetrahydrofolate + 0.02561 dCTP + 0.02481 TTP + 0.000223 Siroheme + 5.5e-05 Bactoprenyl diphosphate + 0.006767 Fe2+ + 0.006767 fe3 + 0.001345 two linked disacharide tripeptide murein units (uncrosslinked, middle of chain) + 0.000605 two disacharide linked murein units, tripeptide crosslinked tetrapeptide (A2pm->D-ala) (middle of chain) + 0.005381 two linked disacharide tetrapeptide murein units (uncrosslinked, middle of chain) + 0.005448 two disacharide linked murein units, tetrapeptide corsslinked tetrapeptide (A2pm->D-ala) (middle of chain) + 0.000673 three disacharide linked murein units (tetrapeptide crosslinked tetrapeptide (A2pm->D-ala) & tetrapeptide corsslinked tetrapeptide (A2pm->D-ala)) (middle of chain) => 59.81 ADP + 58.8062 Phosphate + 0.7498 PPi + 59.81 H+ + Biomass